Glycine, serine and threonine metabolism - Pseudoalteromonas sp. CF6-2
KEGG pathway pscf00260
Organism: Pseudoalteromonas sp. CF6-2 (Prokaryotes > Bacteria > other Gammaproteobacteria > Pseudoalteromonas)
The steps and any description are KEGG's general ones. This genome's genes are matched to them by orthology.
Only part of this genome's gene assignments is listed here.
Class: Metabolism > Amino acid metabolism

Serine biosynthesis, glycerate-3P => serine (module M00020, complete in this genome):
(1) 3-Phospho-D-glycerate <=> 3-Phosphonooxypyruvate. 3-Phospho-D-glycerate + NAD+ <=> 3-Phosphonooxypyruvate + NADH + H+ (R01513, EC 1.1.1.95). Catalysed by D-3-phosphoglycerate dehydrogenase / 2-oxoglutarate reductase: serA (L3Q70_03800).
(2) 3-Phosphonooxypyruvate <=> O-Phospho-L-serine. O-Phospho-L-serine + 2-Oxoglutarate <=> 3-Phosphonooxypyruvate + L-Glutamate (R04173, EC 2.6.1.52). Catalysed by phosphoserine aminotransferase: serC (L3Q70_08010).
(3) O-Phospho-L-serine => L-Serine. O-Phospho-L-serine + H2O <=> L-Serine + Orthophosphate (R00582, EC 3.1.3.3). Catalysed by phosphoserine phosphatase: serB (L3Q70_12660).

Betaine biosynthesis, choline => betaine (module M00555, complete in this genome):
(1) Choline => Betaine aldehyde. Choline + Acceptor <=> Betaine aldehyde + Reduced acceptor (R01025, EC 1.1.99.1). Catalysed by choline dehydrogenase: betA (L3Q70_12300).
(2) Betaine aldehyde => Betaine. Betaine aldehyde + NAD+ + H2O <=> Betaine + NADH + 2 H+ (R02565, EC 1.2.1.8). Catalysed by betaine-aldehyde dehydrogenase: betB (L3Q70_12305). Alternatively: Betaine aldehyde + NADP+ + H2O <=> Betaine + NADPH + 2 H+ (R02566, EC 1.2.1.8). Catalysed by betaine-aldehyde dehydrogenase: betB.

Glycine cleavage system (module M00621, complete in this genome):
(1) Glycine + Lipoylprotein <=> [Protein]-S8-aminomethyldihydrolipoyllysine + CO2 (R03425, EC 1.4.4.2). Catalysed by glycine cleavage system P protein (glycine dehydrogenase): gcvP (L3Q70_04585).
(2) [Protein]-S8-aminomethyldihydrolipoyllysine + Tetrahydrofolate <=> Dihydrolipoylprotein + 5,10-Methylenetetrahydrofolate + Ammonia (R04125, EC 2.1.2.10). Catalysed by glycine cleavage system T protein (aminomethyltransferase): gcvT (L3Q70_04575).
(3) Dihydrolipoylprotein => Lipoylprotein. Dihydrolipoylprotein + NAD+ <=> Lipoylprotein + NADH + H+ (R03815, EC 1.8.1.4). Catalysed by dihydrolipoyl dehydrogenase: lpdA (L3Q70_02680).
(4) From the substrate of step 2: Glycine + Tetrahydrofolate => Ammonia + 5,10-Methylenetetrahydrofolate. Glycine + Tetrahydrofolate + NAD+ <=> 5,10-Methylenetetrahydrofolate + Ammonia + CO2 + NADH + H+ (R01221, EC 1.4.1.27). Catalysed by glycine cleavage system P protein (glycine dehydrogenase): gcvP; dihydrolipoyl dehydrogenase: lpdA; glycine cleavage system T protein (aminomethyltransferase): gcvT; glycine cleavage system H protein: gcvH (L3Q70_04580).

Threonine biosynthesis, aspartate => homoserine => threonine (module M00018, partly present):
(1) L-Aspartate => 4-Phospho-L-aspartate. ATP + L-Aspartate <=> ADP + 4-Phospho-L-aspartate (R00480, EC 2.7.2.4). Catalysed by aspartate kinase: lysC (L3Q70_09885), L3Q70_12440; bifunctional aspartokinase / homoserine dehydrogenase 1: thrA (L3Q70_03585).
(2) 4-Phospho-L-aspartate => L-Aspartate 4-semialdehyde. Reaction R02291.
(3) L-Aspartate 4-semialdehyde <=> L-Homoserine. L-Homoserine + NAD+ <=> L-Aspartate 4-semialdehyde + NADH + H+ (R01773, EC 1.1.1.3). Catalysed by bifunctional aspartokinase / homoserine dehydrogenase 1: thrA. Alternatively: L-Homoserine + NADP+ <=> L-Aspartate 4-semialdehyde + NADPH + H+ (R01775, EC 1.1.1.3). Catalysed by bifunctional aspartokinase / homoserine dehydrogenase 1: thrA.
(4) L-Homoserine => O-Phospho-L-homoserine. ATP + L-Homoserine <=> ADP + O-Phospho-L-homoserine (R01771, EC 2.7.1.39). Catalysed by homoserine kinase: thrB (L3Q70_03590).
(5) O-Phospho-L-homoserine => L-Threonine. O-Phospho-L-homoserine + H2O <=> L-Threonine + Orthophosphate (R01466, EC 4.2.3.1). Catalysed by threonine synthase: thrC (L3Q70_03595).

Further reactions:
L-Serine => Pyruvate. L-Serine <=> Pyruvate + Ammonia (R00220, EC 4.3.1.19). Catalysed by threonine dehydratase: ilvA (L3Q70_14785).
L-Threonine <=> Glycine. L-Threonine <=> Glycine + Acetaldehyde (R00751, EC 4.1.2.48). Catalysed by threonine aldolase: ltaE (L3Q70_17970).
Glycine <=> L-Allothreonine. L-Allothreonine <=> Glycine + Acetaldehyde (R06171, EC 4.1.2.48). Catalysed by threonine aldolase: ltaE.
L-Threonine => 2-Oxobutanoate. L-Threonine <=> 2-Oxobutanoate + Ammonia (R00996, EC 4.3.1.19). Catalysed by threonine dehydratase: ilvA.
L-Threonine => L-2-Amino-3-oxobutanoic acid. L-Threonine + NAD+ <=> L-2-Amino-3-oxobutanoic acid + NADH + H+ (R01465, EC 1.1.1.103). Catalysed by threonine 3-dehydrogenase: tdh (L3Q70_13515).
L-Serine => Phosphatidylserine. CDP-diacylglycerol + L-Serine <=> CMP + Phosphatidylserine (R01800, EC 2.7.8.8). Catalysed by CDP-diacylglycerol---serine O-phosphatidyltransferase: pssA (L3Q70_08950).
L-Serine => L-Tryptophan. L-Serine + Indoleglycerol phosphate <=> L-Tryptophan + D-Glyceraldehyde 3-phosphate + H2O (R02722, EC 4.2.1.20). Catalysed by tryptophan synthase alpha chain: trpA (L3Q70_07125); tryptophan synthase beta chain: trpB (L3Q70_07130).
2-Phospho-D-glycerate <=> 3-Phospho-D-glycerate (R01518, EC 5.4.2.12). Catalysed by 2,3-bisphosphoglycerate-independent phosphoglycerate mutase: gpmM (L3Q70_02560).

Modules complete in this genome:
Serine biosynthesis, glycerate-3P => serine (M00020)
Betaine biosynthesis, choline => betaine (M00555)
Glycine cleavage system (M00621)
